Transport, Inner Membrane in an organism or community that the file does not name
Subsystem of GCF_022845735.1 (pascalaldo/bigg_models_data), a genome-scale metabolic model of an organism or community that the file does not name. It holds 57 reactions and 62 genes.
The model file names no subsystems; reactions are grouped by the subsystem or pathway that their identifiers have in BiGG, VMH, KEGG or MetaCyc, so a group may be only a fragment of its pathway.

1. 1,2 diacylglycerol transport via flipping (periplasm to cytoplasm, n-C16:0) (12DGR160tipp)
   1,2-Diacyl-sn-glycerol (dihexadecanoyl, n-C16:0) [periplasm] -> 1,2-Diacyl-sn-glycerol (dihexadecanoyl, n-C16:0) [cytosol]

2. Adenine transport via proton symport (reversible) (periplasm) (ADEt2rpp)
   Adenine [periplasm] + H+ [periplasm] -> Adenine [cytosol] + H+ [cytosol]
   Genes: CLOINNGCF_022845735_07060

3. AEP transport via ABC system periplasm (AEPabcpp)
   2-Aminoethylphosphonate [periplasm] + ATP [cytosol] + H2O [cytosol] -> 2-Aminoethylphosphonate [cytosol] + ADP [cytosol] + H+ [cytosol] + Phosphate [cytosol]
   Genes: CLOINNGCF_022845735_08090 or (CLOINNGCF_022845735_04265 and CLOINNGCF_022845735_09065 and CLOINNGCF_022845735_09070)

4. Quorum signal AI-2 exporter (AI2tpp)
   (2R,4S)-2-methyl-2,3,3,4-tetrahydroxytetrahydrofuran [cytosol] -> (2R,4S)-2-methyl-2,3,3,4-tetrahydroxytetrahydrofuran [periplasm]
   Genes: CLOINNGCF_022845735_08955

5. D-alanyl-D-alanine (DalaDala) transport via ABC system (periplasm) (ALAALAabcpp)
   D-Alanyl-D-alanine [periplasm] + ATP [cytosol] + H2O [cytosol] -> ADP [cytosol] + D-Alanyl-D-alanine [cytosol] + H+ [cytosol] + Phosphate [cytosol]
   Genes: CLOINNGCF_022845735_06200 or CLOINNGCF_022845735_06205 or (CLOINNGCF_022845735_06200 and CLOINNGCF_022845735_06205)

6. Arsenite transporter via sodium antiport (periplasm) (ASO3t4pp)
   Arsenite [cytosol] + Sodium [periplasm] -> Arsenite [periplasm] + Sodium [cytosol]
   Genes: CLOINNGCF_022845735_17410

7. L-aspartate transport via ABC system (periplasm) (ASPabcpp), EC 3.6.3.21
   L-Aspartate [periplasm] + ATP [cytosol] + H2O [cytosol] -> ADP [cytosol] + L-Aspartate [cytosol] + H+ [cytosol] + Phosphate [cytosol]
   Genes: CLOINNGCF_022845735_21245

8. Succinate:aspartate antiporter (periplasm) (SUCASPtpp)
   L-Aspartate [periplasm] + Succinate [cytosol] <-> L-Aspartate [cytosol] + Succinate [periplasm]
   Genes: CLOINNGCF_022845735_21770

9. Succinate:fumarate antiporter (periplasm) (SUCFUMtpp)
   Fumarate [periplasm] + Succinate [cytosol] <-> Fumarate [cytosol] + Succinate [periplasm]
   Genes: CLOINNGCF_022845735_21770

10. Succinate:malate antiporter (periplasm) (SUCMALtpp)
   L-Malate [periplasm] + Succinate [cytosol] <-> L-Malate [cytosol] + Succinate [periplasm]
   Genes: CLOINNGCF_022845735_21770

11. Calcium transport via ABC system (periplasm) (CA2abcpp), EC 3.6.3.8
   ATP [cytosol] + Calcium [periplasm] + H2O [cytosol] -> ADP [cytosol] + Calcium [cytosol] + H+ [cytosol] + Phosphate [cytosol]
   Genes: CLOINNGCF_022845735_09570

12. Cellobiose transport via PEPPyr PTS (CELBpts)
   Cellobiose [extracellular space] + Phosphoenolpyruvate [cytosol] -> 6-Phospho-beta-D-glucosyl-(1,4)-D-glucose [cytosol] + Pyruvate [cytosol]
   Genes: CLOINNGCF_022845735_19035 or (CLOINNGCF_022845735_06230 and CLOINNGCF_022845735_21945) or (CLOINNGCF_022845735_19500 and CLOINNGCF_022845735_19510) or (CLOINNGCF_022845735_06230 and CLOINNGCF_022845735_19095 and CLOINNGCF_022845735_21945) or (CLOINNGCF_022845735_01045 and CLOINNGCF_022845735_06230 and CLOINNGCF_022845735_21305 and CLOINNGCF_022845735_21945) or (CLOINNGCF_022845735_06230 and CLOINNGCF_022845735_19095 and CLOINNGCF_022845735_19100 and CLOINNGCF_022845735_21945) or (CLOINNGCF_022845735_06230 and CLOINNGCF_022845735_19095 and CLOINNGCF_022845735_19500 and CLOINNGCF_022845735_21945 and CLOINNGCF_022845735_24790)

13. CO2 transporter via diffusion (periplasm) (CO2tpp)
   CO2 [periplasm] <-> CO2 [cytosol]
   Genes: none (spontaneous)

14. Copper transport via ABC system (periplasm) (CUabcpp), EC 3.6.3.4
   ATP [cytosol] + Copper [periplasm] + H2O [cytosol] -> ADP [cytosol] + Copper [cytosol] + H+ [cytosol] + Phosphate [cytosol]
   Genes: CLOINNGCF_022845735_19180

15. Co transport via diffusion (periplasm to cytosol) (Cotpp)
   Carbon monoxide [periplasm] <-> Carbon monoxide [cytosol]
   Genes: none (spontaneous)

16. D-alanine transport via ABC peptide transporter (DALAabcpp)
   D-Alanine [periplasm] + ATP [cytosol] + H2O [cytosol] -> ADP [cytosol] + D-Alanine [cytosol] + H+ [cytosol] + Phosphate [cytosol]
   Genes: CLOINNGCF_022845735_03600

17. FAD transporter, periplasm (FADt)
   Flavin adenine dinucleotide oxidized [cytosol] -> Flavin adenine dinucleotide oxidized [periplasm]
   Genes: CLOINNGCF_022845735_06690

18. Formaldehyde transport via diffusion (periplasm) (FALDtpp)
   Formaldehyde [periplasm] <-> Formaldehyde [cytosol]
   Genes: none (spontaneous)

19. Iron (II) transport via ABC system (GTP) (periplasm) (FE2Gabcpp)
   Fe2+ [periplasm] + GTP [cytosol] + H2O [cytosol] -> Fe2+ [cytosol] + GDP [cytosol] + H+ [cytosol] + Phosphate [cytosol]
   Genes: CLOINNGCF_022845735_01680 or CLOINNGCF_022845735_12825

20. Iron (III) transport via ABC system (GTP) (periplasm) (FE3Gabcpp)
   Iron (Fe3+) [periplasm] + GTP [cytosol] + H2O [cytosol] -> Iron (Fe3+) [cytosol] + GDP [cytosol] + H+ [cytosol] + Phosphate [cytosol]
   Genes: CLOINNGCF_022845735_12825

21. FMN transporter, periplasm (FMNt)
   FMN C17H19N4O9P [cytosol] -> FMN C17H19N4O9P [periplasm]
   Genes: CLOINNGCF_022845735_06690

22. Fructose transport via PEP:Pyr PTS (f6p generating) (periplasm) (FRUpts2pp)
   D-Fructose [periplasm] + Phosphoenolpyruvate [cytosol] -> D-Fructose 6-phosphate [cytosol] + Pyruvate [cytosol]
   Genes: (CLOINNGCF_022845735_01280 and CLOINNGCF_022845735_22130) or (CLOINNGCF_022845735_04535 and CLOINNGCF_022845735_22130) or (CLOINNGCF_022845735_04535 and CLOINNGCF_022845735_23395)

23. D-fructose transport via PEP:Pyr PTS (periplasm) (FRUptspp)
   D-Fructose [periplasm] + Phosphoenolpyruvate [cytosol] -> D-Fructose 1-phosphate [cytosol] + Pyruvate [cytosol]
   Genes: CLOINNGCF_022845735_03705

24. Fumarate transport via proton symport (3 H) (periplasm) (FUMt2_3pp)
   Fumarate [periplasm] + 3 H+ [periplasm] -> Fumarate [cytosol] + 3 H+ [cytosol]
   Genes: CLOINNGCF_022845735_21770

25. D-galactose transport via ABC system (periplasm) (GALabcpp), EC 3.6.3.17
   ATP [cytosol] + D-Galactose [periplasm] + H2O [cytosol] -> ADP [cytosol] + D-Galactose [cytosol] + H+ [cytosol] + Phosphate [cytosol]
   Genes: CLOINNGCF_022845735_11935 or CLOINNGCF_022845735_11940 or (CLOINNGCF_022845735_11935 and CLOINNGCF_022845735_11940) or (CLOINNGCF_022845735_11940 and CLOINNGCF_022845735_16800)

26. D-glucose transport via ABC system (periplasm) (GLCabcpp), EC 3.6.3.17
   ATP [cytosol] + D-Glucose [periplasm] + H2O [cytosol] -> ADP [cytosol] + D-Glucose [cytosol] + H+ [cytosol] + Phosphate [cytosol]
   Genes: CLOINNGCF_022845735_09070 or CLOINNGCF_022845735_11935 or (CLOINNGCF_022845735_11935 and CLOINNGCF_022845735_11940) or (CLOINNGCF_022845735_11940 and CLOINNGCF_022845735_16800)

27. D-glucose transport via PEP:Pyr PTS (periplasm) (GLCptspp)
   D-Glucose [periplasm] + Phosphoenolpyruvate [cytosol] -> D-Glucose 6-phosphate [cytosol] + Pyruvate [cytosol]
   Genes: CLOINNGCF_022845735_19025 or (CLOINNGCF_022845735_01280 and CLOINNGCF_022845735_22130) or (CLOINNGCF_022845735_04535 and CLOINNGCF_022845735_22130) or (CLOINNGCF_022845735_04535 and CLOINNGCF_022845735_23395)

28. Glycerol transport via channel (periplasm) (GLYCtpp)
   Glycerol [cytosol] <-> Glycerol [periplasm]
   Genes: none (spontaneous)

29. Guanine transport in via proton symport (periplasm) (GUAt2pp)
   Guanine [periplasm] + H+ [periplasm] -> Guanine [cytosol] + H+ [cytosol]
   Genes: CLOINNGCF_022845735_21510

30. H2O transport via diffusion (periplasm) (H2Otpp)
   H2O [periplasm] <-> H2O [cytosol]
   Genes: none (spontaneous)

31. Hydrogen transport diffusion (periplasm) (H2tpp)
   Hydrogen [periplasm] <-> Hydrogen [cytosol]
   Genes: none (spontaneous)

32. H+/K+ gastric/non-gastric P-ATPase and ABC ATPase (periplasm) (HKtpp), EC 3.6.3.10, 3.6.3.12
   ATP [cytosol] + H2O [cytosol] + Potassium [periplasm] -> ADP [cytosol] + H+ [periplasm] + Potassium [cytosol] + Phosphate [cytosol]
   Genes: CLOINNGCF_022845735_10005 and CLOINNGCF_022845735_10010

33. Hypoxanthine transport in via proton symport (periplasm) (HXANt2pp)
   H+ [periplasm] + Hypoxanthine [periplasm] -> H+ [cytosol] + Hypoxanthine [cytosol]
   Genes: CLOINNGCF_022845735_21510

34. Hypoxanthine transport (periplasm) (HYXNtpp)
   Hypoxanthine [periplasm] <-> Hypoxanthine [cytosol]

35. 2-O-alpha-mannosyl-D-glycerate transport via PEP:Pyr PTS (periplasm) (MANGLYCptspp)
   2(alpha-D-Mannosyl)-D-glycerate [periplasm] + Phosphoenolpyruvate [cytosol] -> 2(alpha-D-Mannosyl-6-phosphate)-D-glycerate [cytosol] + Pyruvate [cytosol]
   Genes: CLOINNGCF_022845735_03695

36. Methanol reversible transport via diffusion (periplasm) (MEOHtrpp)
   Methanol [periplasm] <-> Methanol [cytosol]
   Genes: none (spontaneous)

37. Magnesium transport in via proton symport (periplasm) (MGt2pp)
   H+ [periplasm] + Magnesium [periplasm] -> H+ [cytosol] + Magnesium [cytosol]
   Genes: CLOINNGCF_022845735_10070

38. Manganese transport in via permease (no H+) (MN2tipp)
   Manganese [cytosol] -> Manganese [periplasm]
   Genes: CLOINNGCF_022845735_24075

39. Mannitol transport via PEP:Pyr PTS (periplasm) (MNLptspp)
   D-Mannitol [periplasm] + Phosphoenolpyruvate [cytosol] -> D-Mannitol 1-phosphate [cytosol] + Pyruvate [cytosol]
   Genes: CLOINNGCF_022845735_19145 or (CLOINNGCF_022845735_02870 and CLOINNGCF_022845735_02875) or (CLOINNGCF_022845735_23980 and CLOINNGCF_022845735_23990)

40. Phosphatidate transport via ABC system (n-C16:0, periplasm) (PA160abcpp)
   ATP [cytosol] + H2O [cytosol] + 1,2-dihexadecanoyl-sn-glycerol 3-phosphate [cytosol] -> ADP [cytosol] + H+ [cytosol] + 1,2-dihexadecanoyl-sn-glycerol 3-phosphate [periplasm] + Phosphate [cytosol]
   Genes: CLOINNGCF_022845735_00225 or CLOINNGCF_022845735_02670 or CLOINNGCF_022845735_11230

41. Phosphatidylglycerol transport via ABC system (n-C16:0, periplasm) (PG160abcpp)
   ATP [cytosol] + H2O [cytosol] + Phosphatidylglycerol (dihexadecanoyl, n-C16:0) [cytosol] -> ADP [cytosol] + H+ [cytosol] + Phosphatidylglycerol (dihexadecanoyl, n-C16:0) [periplasm] + Phosphate [cytosol]
   Genes: CLOINNGCF_022845735_00225 or CLOINNGCF_022845735_02670 or CLOINNGCF_022845735_11230

42. Phosphatidylglycerophosphate transport via ABC system (n-C16:0, periplasm) (PGP160abcpp)
   ATP [cytosol] + H2O [cytosol] + Phosphatidylglycerophosphate (dihexadecanoyl, n-C16:0) [cytosol] -> ADP [cytosol] + H+ [cytosol] + Phosphatidylglycerophosphate (dihexadecanoyl, n-C16:0) [periplasm] + Phosphate [cytosol]
   Genes: CLOINNGCF_022845735_00225 or CLOINNGCF_022845735_02670 or CLOINNGCF_022845735_11230

43. L-Prolinylglycine (Pro-Gly) transport via ABC system (periplasm) (PROGLYabcpp)
   ATP [cytosol] + H2O [cytosol] + L-Prolinylglycine [periplasm] -> ADP [cytosol] + H+ [cytosol] + Phosphate [cytosol] + L-Prolinylglycine [cytosol]
   Genes: CLOINNGCF_022845735_06200 or CLOINNGCF_022845735_06205 or (CLOINNGCF_022845735_06200 and CLOINNGCF_022845735_06205)

44. R 3 Hydroxy acid transport diffusion C101   periplasm (RHA101tpp)
   3 Hydroxy 4Z decenic acid [periplasm] <-> 3 Hydroxy 4Z decenic acid [cytosol]

45. R 3 Hydroxy acid transport diffusion C120   periplasm (RHA120tpp)
   3 Hydroxydodecanoic acid [periplasm] <-> 3 Hydroxydodecanoic acid [cytosol]

46. Arsenate reversible transport via symport (periplasm) (ASO4rt2rpp)
   Arsenate [periplasm] + H+ [periplasm] -> Arsenate [cytosol] + H+ [cytosol]

47. Arsenate transporter via sodium antiport (periplasm) (ASO4t4pp)
   Arsenate [cytosol] + Sodium [periplasm] -> Arsenate [periplasm] + Sodium [cytosol]
   Genes: CLOINNGCF_022845735_17410

48. Chromate transport via ABC system (periplasm) (CRO4abcpp)
   ATP [cytosol] + Chromate [periplasm] + H2O [cytosol] -> ADP [cytosol] + Chromate [cytosol] + H+ [cytosol] + Phosphate [cytosol]
   Genes: CLOINNGCF_022845735_04260 or CLOINNGCF_022845735_23885

49. Chromate transport out via proton antiport (cytoplasm to periplasm) (CRO4t3pp)
   Chromate [cytosol] + H+ [periplasm] -> Chromate [periplasm] + H+ [cytosol]
   Genes: CLOINNGCF_022845735_15045

50. L-cysteine export via ABC system (cytoplasm to periplasm) (CYSabc2pp), EC 3.6.3.21
   ATP [cytosol] + L-Cysteine [cytosol] + H2O [cytosol] -> ADP [cytosol] + L-Cysteine [periplasm] + H+ [cytosol] + Phosphate [cytosol]
   Genes: CLOINNGCF_022845735_01330

51. L-cysteine uptake via ABC system (periplasm) (CYSabcpp), EC 3.6.3.21
   ATP [cytosol] + L-Cysteine [periplasm] + H2O [cytosol] -> ADP [cytosol] + L-Cysteine [cytosol] + H+ [cytosol] + Phosphate [cytosol]
   Genes: CLOINNGCF_022845735_09405 or CLOINNGCF_022845735_21125

52. L-cysteine export via facilitated transport (CYStpp)
   L-Cysteine [cytosol] -> L-Cysteine [periplasm]
   Genes: CLOINNGCF_022845735_13705 or CLOINNGCF_022845735_23120

53. Glutathione export via ABC system (cytoplasm to periplasm) (GTHRDabc2pp)
   ATP [cytosol] + Reduced glutathione [cytosol] + H2O [cytosol] -> ADP [cytosol] + Reduced glutathione [periplasm] + H+ [cytosol] + Phosphate [cytosol]
   Genes: CLOINNGCF_022845735_01330 or CLOINNGCF_022845735_10135

54. Reduced glutathione via ABC system (periplasm) (GTHRDabcpp)
   ATP [cytosol] + Reduced glutathione [periplasm] + H2O [cytosol] -> ADP [cytosol] + Reduced glutathione [cytosol] + H+ [cytosol] + Phosphate [cytosol]
   Genes: CLOINNGCF_022845735_06205

55. L-valine transport via ABC system (periplasm) (VALabcpp)
   ATP [cytosol] + H2O [cytosol] + L-Valine [periplasm] -> ADP [cytosol] + H+ [cytosol] + Phosphate [cytosol] + L-Valine [cytosol]
   Genes: CLOINNGCF_022845735_03595 or CLOINNGCF_022845735_03600 or (CLOINNGCF_022845735_03585 and CLOINNGCF_022845735_03595) or (CLOINNGCF_022845735_03595 and CLOINNGCF_022845735_03600) or (CLOINNGCF_022845735_03585 and CLOINNGCF_022845735_03595 and CLOINNGCF_022845735_03600)

56. L-valine transport out via proton antiport (periplasm) (VALt3pp)
   H+ [periplasm] + L-Valine [cytosol] -> H+ [cytosol] + L-Valine [periplasm]
   Genes: CLOINNGCF_022845735_05885

57. L-valine reversible transport via proton symport (periplasm) (VALt2rpp)
   H+ [periplasm] + L-Valine [periplasm] -> H+ [cytosol] + L-Valine [cytosol]
   Genes: CLOINNGCF_022845735_05885